AGORA2 Escherichia coli KTE216: Vitamin A metabolism
Organism: Escherichia coli KTE216
4 reactions and 15 genes.

reaction | equation | compartment | EC | gene rule | PMID
RDH1: Retinol Dehydrogenase (All-Trans) | Nicotinamide adenine dinucleotide + All-trans-Retinol <=> proton + Nicotinamide adenine dinucleotide - reduced + All-trans-Retinal | cytosol | 1.1.1.1, 1.1.1.105 | WP_000061766.1 or A177_RS09600 or A177_RS18220 or WP_000234742.1 or A177_RS15895 or A177_RS10415 or WP_000646085.1 or WP_000645210.1 or A177_RS22825 or WP_001058819.1 or A177_RS14330 | -
RETI1: Retinol Isomerase (11-Cis) | All-trans-Retinol <=> 11-cis-retinol | cytosol | 5.2.1.7 | WP_001216325.1 | -
HMR_6671: Long-Chain-Alcohol O-Fatty-Acyltransferase | Palmitoyl-CoA (n-C16:0CoA) + 11-cis-retinol <=> 11-Cis-Retinyl-Palmitate + Coenzyme A | cytosol | 2.3.1.75, 2.3.1.76, 2.3.1.135 | WP_000086709.1 or A177_RS05215 or WP_000584522.1 | -
RTNLAT: Acyl-CoA:retinol O-acyltransferase | Acyl coenzyme A + All-trans-Retinol <=> Retinyl Ester + Coenzyme A + proton | cytosol | - | WP_000086709.1 or A177_RS05215 or WP_000584522.1 | -

Genes: WP_000086709.1, A177_RS05215, WP_000584522.1, WP_000061766.1, A177_RS09600, A177_RS18220, WP_000234742.1, A177_RS15895, A177_RS10415, WP_000646085.1, WP_000645210.1, A177_RS22825, WP_001058819.1, A177_RS14330, WP_001216325.1